One subsystem of AGORA2 Streptococcus mutans 8ID3, a genome-scale metabolic model of Streptococcus mutans 8ID3, version 2.01: 163 reactions and 123 genes.

1. Demand for ATP, Cytosolic
   ATP + H2O -> ADP + H+ + phosphate  (cytosol)

2. DNA replication
   -> DNA replication  (cytosol)
   Genes: SMU10_RS02565 and (topA [WP_002262866.1] or SMU10_RS07610) and SMU10_RS08705 and SMU10_RS06815 and (WP_011074585.1 or SMU10_RS05485) and unknown gene and (dnaA [WP_002262648.1] or SMU10_RS09035) and SMU10_RS08930 and (WP_011074552.1 or SMU10_RS0109315) and (WP_002263167.1 or WP_002263166.1 or SMU10_RS03080) and SMU10_RS02450 and unknown gene and SMU10_RS01815 and SMU10_RS06960 and SMU10_RS04810 and SMU10_RS02925 and (WP_002262562.1 or SMU10_RS01005) and SMU10_RS09030 and (WP_002262561.1 or SMU10_RS01010) and SMU10_RS02595 and (I6L88_RS00510 [WP_002261867.1] or SMU10_RS04630 or I6L88_RS00115 [WP_002263454.1]) and SMU10_RS05135 and SMU10_RS05210

3. Protein biosynthesis
   -> Protein biosynthesis  (cytosol)
   Genes: SMU10_RS03480 and SMU10_RS01405 and SMU10_RS08325 and SMU10_RS01350 and SMU10_RS06620 and SMU10_RS08305 and SMU10_RS01330 and SMU10_RS09080 and SMU10_RS06615 and SMU10_RS01210 and SMU10_RS08820 and SMU10_RS05050 and SMU10_RS01455 and SMU10_RS06800 and SMU10_RS01370 and SMU10_RS04285 and (SMU10_RS05805 or SMU10_RS08320) and SMU10_RS05420 and SMU10_RS07420 and SMU10_RS06070 and SMU10_RS01360 and SMU10_RS08480 and SMU10_RS01380 and SMU10_RS03700 and SMU10_RS01385 and SMU10_RS01335 and SMU10_RS05795 and SMU10_RS01340 and SMU10_RS01445 and SMU10_RS04525 and SMU10_RS04280 and SMU10_RS00070 and SMU10_RS01415 and SMU10_RS04635 and SMU10_RS01375 and (fmt [WP_002263042.1] or SMU10_RS02445) and SMU10_RS01540 and SMU10_RS00720 and SMU10_RS01315 and SMU10_RS04225 and SMU10_RS01355 and SMU10_RS04205 and SMU10_RS08025 and SMU10_RS08465 and SMU10_RS06695 and SMU10_RS01345 and SMU10_RS03625 and SMU10_RS01400 and SMU10_RS01390 and SMU10_RS05800 and SMU10_RS06745 and SMU10_RS06810 and SMU10_RS01440 and SMU10_RS01410 and SMU10_RS01320 and SMU10_RS01395 and SMU10_RS08565 and SMU10_RS08335 and SMU10_RS02905 and SMU10_RS01900 and unknown gene and SMU10_RS01205 and SMU10_RS03615 and SMU10_RS01365 and SMU10_RS02010 and (SMU10_RS04680 or SMU10_RS02795 or SMU10_RS08340) and SMU10_RS04625 and SMU10_RS01325 and SMU10_RS04705 and SMU10_RS03035 and SMU10_RS05790 and SMU10_RS06410 and SMU10_RS02985 and SMU10_RS08985 and SMU10_RS01435 and SMU10_RS06415 and SMU10_RS07425

4. RNA transcription
   -> RNA transcription  (cytosol)
   Genes: SMU10_RS00490 and (SMU10_RS06715 or WP_002262511.1) and SMU10_RS01450 and SMU10_RS09090 and SMU10_RS09095 and SMU10_RS03495 and SMU10_RS06830 and SMU10_RS06820 and SMU10_RS03715 and SMU10_RS04390 and SMU10_RS06835 and unknown genes

Boundary reactions, cytosol, leaves the system: 2-(Hydroxymethyl)phenol; 5-deoxyribose; 5-Methylthio-D-ribose; S-Adenosyl-4-methylthio-2-oxobutanoate; Hydroquinone; teichuronic acid (GlcA + GalNac, 45 repeating unit).

Boundary reactions, cytosol, both ways: 4,5-dihydroxy-2,3-pentanedione; Produced biomass; Peptidoglycan polymer (n-1 subunits).

Boundary reactions, extracellular space, both ways: 4-Aminobenzoate; 4-Amino-5-hydroxymethyl-2-methylpyrimidine; chenodeoxycholate; L-cysteate(1-); Acetate; Acetaldehyde; N-acetyl-D-glucosamine; (R)-Acetoin; Adenine; Adenosylcobalamin; L-alanine; L-alanyl-L-aspartate; L-alanyl-L-glutamine; L-alanyl-L-glutamate; L-alanylglycine; L-alanyl-L-histidine; L-alanyl-L-leucine; L-alanyl-L-threonine; L-arabinose; Arbutin; L-arginine; Arsenobetaine; L-aspartate; Biotin; butanesulfonate; benzoate; Benzamide; calcium(2+); Cadmium; cellobiose; L-cysteinylglycine; Choline; Cholate; Choline sulfate; Citrate; Chloride; Carbon dioxide; Co2+; L-Carnitine; crotonobetaine; Cu2+; L-cysteine; deoxycholic acid; Gemcitabine; 2,2-Difluorodeoxyuridine; glycochenodeoxycholate; Diacetyl; ethanesulfonate; Ethanol; Fe2+; Fe3+; Ferrichrome; Folate; Formate; D-Fructose; D-Galactose; galactitol; D-Glucosamine; gamma-butyrobetaine; glycocholate; D-glucose; L-glutamine; L-glutamate; Glycine; Glycyl-L-asparagine; Glycyl-L-aspartate; glycine betaine; Gly-Cys; Glycyl-L-glutamine; Glycyl-L-glutamate; Glycylleucine; Glycyl-L-methionine; Glycylphenylalanine; Glycylproline; Glycyl-L-tyrosine; Guanine; proton; Water; Hydrogen sulfide; hexanesulfonate; Hg2+; L-histidine; L-isoleucine; Chicory inulin; Isethionic acid; potassium; Kestose (2 fru, 1 glc inulin-type fructo-oligosaccharide); Kestopentaose (4 fru, 1 glc inulin-type fructo-oligosaccharide); Kestotetraose (3 fru, 1 glc inulin-type fructo-oligosaccharide); L-lactate; Lactose; L-leucine; L-lysine; Maltose; Maltohexaose; maltotriose; D-Mannose; Melibiose; D-Methionine; L-methionine; L-methionyl-L-alanine; L-methionine-R-sulfoxide; L-Methionine Sulfoxide; magnesium; Mn2+; D-Mannitol; 3-(n-Morpholino)Propanesulfonic Acid; methanesulfonate; Nicotinate; Nicotinamide; Ammonium; NMN; O2; Lead; L-phenylalanine; Protoheme; hydrogenphosphate; Pimelate; (R)-Pantothenate; L-proline; Putrescine; Pyridoxamine; Pyridoxine; Ubiquinone-8; Raffinose; Riboflavin; Salicin; D-glucitol; L-serine; sulfate; Spermidine; starch, structure 1 (1,6-{7[1,4-Glc], 4[1,4-Glc]}); starch, structure 2 (1,6-{2[1,4-Glc], [1,4-Glc]}); Stachyose; Succinate; Sucrose; sulfoacetate; Taurine; taurocholate; taurochenodeoxycholate; Taurodeoxycholic acid; Thiamin; L-threonine; Trehalose; L-tryptophan; L-tyrosine; uracil; L-valine; xylitol; Zinc.

Genes: SMU10_RS02565, topA, SMU10_RS07610, SMU10_RS08705, SMU10_RS06815, WP_011074585.1, SMU10_RS05485, dnaA, SMU10_RS09035, SMU10_RS08930, WP_011074552.1, SMU10_RS0109315, WP_002263167.1, WP_002263166.1, SMU10_RS03080, SMU10_RS02450, SMU10_RS01815, SMU10_RS06960, SMU10_RS04810, SMU10_RS02925, WP_002262562.1, SMU10_RS01005, SMU10_RS09030, WP_002262561.1, SMU10_RS01010, SMU10_RS02595, I6L88_RS00510, SMU10_RS04630, I6L88_RS00115, SMU10_RS05135, SMU10_RS05210, SMU10_RS03480, SMU10_RS01405, SMU10_RS08325, SMU10_RS01350, SMU10_RS06620, SMU10_RS08305, SMU10_RS01330, SMU10_RS09080, SMU10_RS06615, SMU10_RS01210, SMU10_RS08820, SMU10_RS05050, SMU10_RS01455, SMU10_RS06800, SMU10_RS01370, SMU10_RS04285, SMU10_RS05805, SMU10_RS08320, SMU10_RS05420, SMU10_RS07420, SMU10_RS06070, SMU10_RS01360, SMU10_RS08480, SMU10_RS01380, SMU10_RS03700, SMU10_RS01385, SMU10_RS01335, SMU10_RS05795, SMU10_RS01340, SMU10_RS01445, SMU10_RS04525, SMU10_RS04280, SMU10_RS00070, SMU10_RS01415, SMU10_RS04635, SMU10_RS01375, fmt, SMU10_RS02445, SMU10_RS01540, SMU10_RS00720, SMU10_RS01315, SMU10_RS04225, SMU10_RS01355, SMU10_RS04205, SMU10_RS08025, SMU10_RS08465, SMU10_RS06695, SMU10_RS01345, SMU10_RS03625, SMU10_RS01400, SMU10_RS01390, SMU10_RS05800, SMU10_RS06745, SMU10_RS06810, SMU10_RS01440, SMU10_RS01410, SMU10_RS01320, SMU10_RS01395, SMU10_RS08565, SMU10_RS08335, SMU10_RS02905, SMU10_RS01900, SMU10_RS01205, SMU10_RS03615, SMU10_RS01365, SMU10_RS02010, SMU10_RS04680, SMU10_RS02795, SMU10_RS08340, SMU10_RS04625, SMU10_RS01325, SMU10_RS04705, SMU10_RS03035, SMU10_RS05790, SMU10_RS06410, SMU10_RS02985, SMU10_RS08985, SMU10_RS01435, SMU10_RS06415, SMU10_RS07425, SMU10_RS00490, SMU10_RS06715, WP_002262511.1, SMU10_RS01450, SMU10_RS09090, SMU10_RS09095, SMU10_RS03495, SMU10_RS06830, SMU10_RS06820, SMU10_RS03715, SMU10_RS04390, SMU10_RS06835

Subsystem: Exchange/demand reaction